One subsystem of 518.0 (lanl/friendlyNets), a genome-scale metabolic model of Bordetella bronchiseptica: 3 reactions.
The model file names no subsystems; reactions are grouped by the subsystem or pathway that their identifiers have in BiGG, VMH, KEGG or MetaCyc, so a group may be only a fragment of its pathway.

1. GTP cyclohydrolase IV, EC 3.5.4.39
   H2O + GTP -> PPi + Formate + 2 H+ + (4R)-4-[(S)-(2-amino-4-oxo-3,4,7,8-tetrahydropteridin-6-yl)(hydroxy)methyl]-1,3,2-dioxaphospholan-2-olate 2-oxide  (cytosol)

2. 7,8-dihydroneopterin 2',3'-cyclic phosphate 2'-phosphodiesterase
   (4R)-4-[(S)-(2-amino-4-oxo-3,4,7,8-tetrahydropteridin-6-yl)(hydroxy)methyl]-1,3,2-dioxaphospholan-2-olate 2-oxide + H2O -> (1S,2R)-1-(2-amino-4-oxo-3,4,7,8-tetrahydropteridin-6-yl)-1,3-dihydroxypropan-2-yl phosphate + H+  (cytosol)

3. RXN-12358, EC 3.6.1.-
   H2O + (1S,2R)-1-(2-amino-4-oxo-3,4,7,8-tetrahydropteridin-6-yl)-1,3-dihydroxypropan-2-yl phosphate -> Phosphate + Dihydroneopterin  (cytosol)

Subsystem: 6-hydroxymethyl-dihydropterin diphosphate biosynthesis II (Methanocaldococcus)